Glucose conversion in Aspergillus oryzae
Subsystem of all_models_refined (auz107/DS_Lab), a genome-scale metabolic model of Aspergillus oryzae. It holds 5 reactions and 3 genes.

1. Spontaneous conversion (r1)
   D-glucose_C6H12O6 ⇌ 0.66667 beta-D-glucose_C6H12O6 + 0.33333 alpha-D-glucose_C6H12O6

2. Spontaneous conversion (r2)
   D-glucose_C6H12O6 ⇌ 0.66667 beta-D-glucose_C6H12O6 + 0.33333 alpha-D-glucose_C6H12O6

3. Aldose 1-epimerase (r3)
   alpha-D-glucose_C6H12O6 ⇌ beta-D-glucose_C6H12O6
   Genes: AO090020000042

4. Aldose 1-epimerase (r4)
   alpha-D-glucose_C6H12O6 ⇌ beta-D-glucose_C6H12O6
   Genes: AO090012000809

5. Aldose 1-epimerase (r5)
   alpha-D-glucose_C6H12O6 ⇌ beta-D-glucose_C6H12O6
   Genes: AO090023000671

Genes: AO090020000042, AO090012000809, AO090023000671